MYb535 (Mvgnu/glyclact): Murein Biosynthesis
Organism: an organism or community that the file does not name
16 reactions and 18 genes.
The model file names no subsystems; reactions are grouped by the subsystem or pathway that their identifiers have in BiGG, VMH, KEGG or MetaCyc, so a group may be only a fragment of its pathway.

1. N-Acetylneuraminate pyruvate-lyase (ACNPLYS), EC 2.5.1.56
   N-Acetyl-D-mannosamine + H2O + Phosphoenolpyruvate <-> N-Acetylneuraminate + Phosphate  (cytosol)

2. Murein polymerizing transglycosylase (MPTG)
   2 Undecaprenyl-diphospho-N-acetylmuramoyl-(N-acetylglucosamine)-L-ala-D-glu-meso-2,6-diaminopimeloyl-D-ala-D-ala [cytosol] -> 2 H+ [cytosol] + Two linked disacharide pentapeptide murein units (uncrosslinked, middle of chain) [periplasm] + 2 Undecaprenyl diphosphate [cytosol]
   Genes: OHGILKNJ_00411 or OHGILKNJ_00540 or OHGILKNJ_03062 or OHGILKNJ_04489 or (OHGILKNJ_00411 and OHGILKNJ_03062) or (OHGILKNJ_00540 and OHGILKNJ_03062) or (OHGILKNJ_03062 and OHGILKNJ_04489) or (OHGILKNJ_00411 and OHGILKNJ_03062 and OHGILKNJ_04590) or (OHGILKNJ_00540 and OHGILKNJ_03062 and OHGILKNJ_04590) or (OHGILKNJ_01888 and OHGILKNJ_03062 and OHGILKNJ_04590) or (OHGILKNJ_03062 and OHGILKNJ_04489 and OHGILKNJ_04590)

3. Murein crosslinking transpeptidase 1A:(A2pm->D-ala) (periplasm) (MCTP1App)
   Two linked disacharide pentapeptide murein units (uncrosslinked, middle of chain) -> D-Alanine + Two disacharide linked murein units, pentapeptide crosslinked tetrapeptide (A2pm->D-ala) (middle of chain)  (periplasm)
   Genes: OHGILKNJ_00411 or OHGILKNJ_02624 or OHGILKNJ_04489 or OHGILKNJ_04595 or (OHGILKNJ_00411 and OHGILKNJ_02624 and OHGILKNJ_04595) or (OHGILKNJ_02624 and OHGILKNJ_04489 and OHGILKNJ_04595)

4. Murein D,D-carboxypeptidase (murein5px4p) (periplasm) (MDDCP1pp), EC 3.4.16.4
   H2O + Two disacharide linked murein units, pentapeptide crosslinked tetrapeptide (A2pm->D-ala) (middle of chain) -> D-Alanine + Two disacharide linked murein units, tetrapeptide corsslinked tetrapeptide (A2pm->D-ala) (middle of chain)  (periplasm)
   Genes: OHGILKNJ_00892 or OHGILKNJ_01920 or OHGILKNJ_02010 or OHGILKNJ_02621 or OHGILKNJ_02849 or OHGILKNJ_04299

5. Murein L,D-carboxypeptidase (murein5px4p) (periplasm) (MLDCP1App), EC 3.4.17.13
   H2O + Two disacharide linked murein units, pentapeptide crosslinked tetrapeptide (A2pm->D-ala) (middle of chain) -> D-Alanyl-D-alanine + Two disacharide linked murein units, tripeptide crosslinked tetrapeptide (A2pm->D-ala) (middle of chain)  (periplasm)
   Genes: OHGILKNJ_02773 or OHGILKNJ_02923 or OHGILKNJ_03457 or OHGILKNJ_03458

6. Murein crosslinking transpeptidase 1B:(A2pm->A2pm) (periplasm) (MCTP1Bpp)
   Two linked disacharide pentapeptide murein units (uncrosslinked, middle of chain) -> D-Alanyl-D-alanine + Two disacharide linked murein units, pentapeptide corsslinked tripeptide (A2pm->A2pm) (middle of chain)  (periplasm)
   Genes: OHGILKNJ_00411 or OHGILKNJ_02923 or OHGILKNJ_03458 or OHGILKNJ_04489

7. Murein L,D-carboxypeptidase (murein5px3p) (periplasm) (MLDCP3App), EC 3.4.17.13
   H2O + Two disacharide linked murein units, pentapeptide corsslinked tripeptide (A2pm->A2pm) (middle of chain) -> D-Alanyl-D-alanine + Two disacharide linked murein units, tripeptide crosslinked tripeptide (A2pm->A2pm) (middle of chain)  (periplasm)
   Genes: OHGILKNJ_02773 or OHGILKNJ_02923 or OHGILKNJ_03457 or OHGILKNJ_03458

8. Murein D,D-carboxypeptidase (murein5p5p) (periplasm) (MDDCP3pp), EC 3.4.16.4
   H2O + Two linked disacharide pentapeptide murein units (uncrosslinked, middle of chain) -> D-Alanine + Two linked disacharide pentapeptide and tetrapeptide murein units (uncrosslinked, middle of chain)  (periplasm)
   Genes: OHGILKNJ_00892 or OHGILKNJ_01920 or OHGILKNJ_02010 or OHGILKNJ_02621 or OHGILKNJ_02849 or OHGILKNJ_04299

9. Murein D,D-carboxypeptidase (murein5p4p) (periplasm) (MDDCP4pp), EC 3.4.16.4
   H2O + Two linked disacharide pentapeptide and tetrapeptide murein units (uncrosslinked, middle of chain) -> D-Alanine + Two linked disacharide tetrapeptide murein units (uncrosslinked, middle of chain)  (periplasm)
   Genes: OHGILKNJ_00892 or OHGILKNJ_01920 or OHGILKNJ_02010 or OHGILKNJ_02621 or OHGILKNJ_02849 or OHGILKNJ_04299

10. Murein L,D-carboxypeptidase (murein4p4p) (periplasm) (MLDCP1Bpp), EC 3.4.17.13
   H2O + Two linked disacharide tetrapeptide murein units (uncrosslinked, middle of chain) -> D-Alanine + Two linked disacharide tetrapeptide and tripeptide murein units (uncrosslinked, middle of chain)  (periplasm)
   Genes: OHGILKNJ_02773 or OHGILKNJ_02923 or OHGILKNJ_03457 or OHGILKNJ_03458

11. Murein L,D-carboxypeptidase (murein4p3p) (periplasm) (MLDCP2Bpp), EC 3.4.17.13
   H2O + Two linked disacharide tetrapeptide and tripeptide murein units (uncrosslinked, middle of chain) -> D-Alanine + Two linked disacharide tripeptide murein units (uncrosslinked, middle of chain)  (periplasm)
   Genes: OHGILKNJ_02773 or OHGILKNJ_02923 or OHGILKNJ_03457 or OHGILKNJ_03458

12. Murein L,D-carboxypeptidase (murein5p5p) (periplasm) (MLDCP2App), EC 3.4.17.13
   H2O + Two linked disacharide pentapeptide murein units (uncrosslinked, middle of chain) -> D-Alanyl-D-alanine + Two linked disacharide pentapeptide and tripeptide murein units (uncrosslinked, middle of chain)  (periplasm)
   Genes: OHGILKNJ_02773 or OHGILKNJ_02923 or OHGILKNJ_03457 or OHGILKNJ_03458

13. Murein D,D-carboxypeptidase (murein5p3p) (periplasm) (MDDCP5pp), EC 3.4.16.4
   H2O + Two linked disacharide pentapeptide and tripeptide murein units (uncrosslinked, middle of chain) -> D-Alanine + Two linked disacharide tetrapeptide and tripeptide murein units (uncrosslinked, middle of chain)  (periplasm)
   Genes: OHGILKNJ_00892 or OHGILKNJ_01920 or OHGILKNJ_02010 or OHGILKNJ_02621 or OHGILKNJ_02849 or OHGILKNJ_04299

14. Murein polymerizing transglycosylase 2 (three linked units) (MPTG2)
   Two linked disacharide pentapeptide murein units (uncrosslinked, middle of chain) [periplasm] + Undecaprenyl-diphospho-N-acetylmuramoyl-(N-acetylglucosamine)-L-ala-D-glu-meso-2,6-diaminopimeloyl-D-ala-D-ala [cytosol] -> H+ [cytosol] + Three linked disacharide pentapeptide murein units (uncrosslinked, middle of chain) [periplasm] + Undecaprenyl diphosphate [cytosol]
   Genes: OHGILKNJ_00411 or OHGILKNJ_00540 or OHGILKNJ_03062 or OHGILKNJ_04489 or (OHGILKNJ_00411 and OHGILKNJ_03062) or (OHGILKNJ_00540 and OHGILKNJ_03062) or (OHGILKNJ_03062 and OHGILKNJ_04489) or (OHGILKNJ_00411 and OHGILKNJ_03062 and OHGILKNJ_04590) or (OHGILKNJ_00540 and OHGILKNJ_03062 and OHGILKNJ_04590) or (OHGILKNJ_01888 and OHGILKNJ_03062 and OHGILKNJ_04590) or (OHGILKNJ_03062 and OHGILKNJ_04489 and OHGILKNJ_04590)

15. Murein crosslinking transpeptidase 1A:(A2pm->D-ala) (periplasm) (MCTP2App)
   Three linked disacharide pentapeptide murein units (uncrosslinked, middle of chain) -> 2 D-Alanine + Three disacharide linked murein units (pentapeptide crosslinked tetrapeptide (A2pm->D-ala) tetrapeptide corsslinked tetrapeptide (A2pm->D-ala)) (middle of chain)  (periplasm)
   Genes: OHGILKNJ_00411 or OHGILKNJ_02624 or OHGILKNJ_04489 or OHGILKNJ_04595 or (OHGILKNJ_00411 and OHGILKNJ_02624 and OHGILKNJ_04595) or (OHGILKNJ_02624 and OHGILKNJ_04489 and OHGILKNJ_04595)

16. Murein D,D-carboxypeptidase (murein5px4px4p) (periplasm) (MDDCP2pp), EC 3.4.16.4
   H2O + Three disacharide linked murein units (pentapeptide crosslinked tetrapeptide (A2pm->D-ala) tetrapeptide corsslinked tetrapeptide (A2pm->D-ala)) (middle of chain) -> D-Alanine + Three disacharide linked murein units (tetrapeptide crosslinked tetrapeptide (A2pm->D-ala) & tetrapeptide corsslinked tetrapeptide (A2pm->D-ala)) (middle of chain)  (periplasm)
   Genes: OHGILKNJ_00892 or OHGILKNJ_01920 or OHGILKNJ_02010 or OHGILKNJ_02621 or OHGILKNJ_02849 or OHGILKNJ_04299